One subsystem of AGORA2 Enterococcus faecalis B1005, a genome-scale metabolic model of Enterococcus faecalis B1005, version 2.01: 3 reactions and 2 genes.

reaction | equation | compartment | EC | gene rule | PMID
acetolactate decarboxylase | (S)-2-Acetolactate + H+ -> (R)-Acetoin + CO2 | cytosol | 4.1.1.5 | SMW_RS09420 | -
acetoin dehydrogenase complex | (R)-Acetoin + CoA + NAD+ <-> Acetaldehyde + Acetyl-CoA + H+ + NADH | cytosol | 2.3.1.190 | - | -
Butyrate kinase, reversible | ATP + Butyrate <-> ADP + Butanoyl phosphate | cytosol | 2.7.2.7 | SMW_RS11575 | -

Genes: SMW_RS09420, SMW_RS11575

Subsystem: Butanoate metabolism